One subsystem of ecModel_batch (SysBioChalmers/EnzymeConstrained_humanModels), a genome-scale metabolic model of Homo sapiens: 277 reactions and 51 genes (part 2 of 2).

reaction | equation | compartment | EC | gene rule | PMID
(reversible) (No4) | 1.9399e-07 prot_P22310 [extracellular] + pmet_HMR_6836_REV [cytosol] => 3,3,5-triiodo-L-thyronine-beta-D-glucuronoside [cytosol] + H+ [cytosol] + UDP [cytosol] | several | - | UGT1A4 | -
HMR_6734 | H2O + salsolinol => acetaldehyde + dopamine | cytosol | - | - | -
(reversible) | acetaldehyde + dopamine => H2O + salsolinol | cytosol | - | - | -
(arm) | salsolinol + SAM => pmet_HMR_6736 | cytosol | - | COMT or LRRC51 or TOMT | -
(No1) | 0.00028058 prot_P21964 [extracellular] + pmet_HMR_6736 [cytosol] => H+ [cytosol] + N-methylsalsolinol [cytosol] + SAH [cytosol] | several | - | COMT | -
(No2) | 0.00028058 prot_Q8WZ04 [extracellular] + pmet_HMR_6736 [cytosol] => H+ [cytosol] + N-methylsalsolinol [cytosol] + SAH [cytosol] | several | - | LRRC51 | -
(reversible) | dopamine + pyruvate => H2O + salsolinol-1-carboxylate | cytosol | - | - | -
HMR_6738 | H2O + salsolinol-1-carboxylate => dopamine + pyruvate | cytosol | - | - | -
(arm) | dopamine + H2O + O2 => pmet_HMR_6758 | cytosol | - | AOC1 or MAOB or MAOA | -
(No1) | 6.9444e-05 prot_P19801 [extracellular] + pmet_HMR_6758 [cytosol] => 3,4-dihydroxyphenylacetaldehyde [cytosol] + H+ [cytosol] + H2O2 [cytosol] + NH3 [cytosol] | several | - | AOC1 | -
(arm) | 3,4-dihydroxyphenylacetaldehyde + H2O + NAD+ => pmet_HMR_6760 | cytosol | - | ALDH3B1 or ALDH3A1 or ALDH1A3 | -
(No1) | 6.132e-06 prot_P43353 [extracellular] + pmet_HMR_6760 [cytosol] => 3,4-dihydroxyphenylacetate [cytosol] + 2 H+ [cytosol] + NADH [cytosol] | several | - | ALDH3B1 | -
(arm) | 3,4-dihydroxyphenylacetate + SAM => pmet_HMR_6762 | cytosol | - | COMT or LRRC51 or TOMT | -
(No1) | 0.00028058 prot_P21964 [extracellular] + pmet_HMR_6762 [cytosol] => H+ [cytosol] + homovanillate [cytosol] + SAH [cytosol] | several | - | COMT | -
(No2) | 0.00028058 prot_Q8WZ04 [extracellular] + pmet_HMR_6762 [cytosol] => H+ [cytosol] + homovanillate [cytosol] + SAH [cytosol] | several | - | LRRC51 | -
(No2) | 6.132e-06 prot_P30838 [extracellular] + pmet_HMR_6760 [cytosol] => 3,4-dihydroxyphenylacetate [cytosol] + 2 H+ [cytosol] + NADH [cytosol] | several | - | ALDH3A1 | -
(No3) | 6.132e-06 prot_P47895 [extracellular] + pmet_HMR_6760 [cytosol] => 3,4-dihydroxyphenylacetate [cytosol] + 2 H+ [cytosol] + NADH [cytosol] | several | - | ALDH1A3 | -
(arm) | 3,4-dihydroxyphenylacetaldehyde + H2O + NADP+ => pmet_HMR_6761 | cytosol | - | ALDH3B1 or ALDH3A1 or ALDH1A3 | -
(No1) | 7.1592e-06 prot_P43353 [extracellular] + pmet_HMR_6761 [cytosol] => 3,4-dihydroxyphenylacetate [cytosol] + 2 H+ [cytosol] + NADPH [cytosol] | several | - | ALDH3B1 | -
(No2) | 7.1592e-06 prot_P30838 [extracellular] + pmet_HMR_6761 [cytosol] => 3,4-dihydroxyphenylacetate [cytosol] + 2 H+ [cytosol] + NADPH [cytosol] | several | - | ALDH3A1 | -
(No3) | 7.1592e-06 prot_P47895 [extracellular] + pmet_HMR_6761 [cytosol] => 3,4-dihydroxyphenylacetate [cytosol] + 2 H+ [cytosol] + NADPH [cytosol] | several | - | ALDH1A3 | -
(No2) | 0.0011156 prot_P27338 [extracellular] + pmet_HMR_6758 [cytosol] => 3,4-dihydroxyphenylacetaldehyde [cytosol] + H+ [cytosol] + H2O2 [cytosol] + NH3 [cytosol] | several | - | MAOB | -
(No3) | 0.0011156 prot_P21397 [extracellular] + pmet_HMR_6758 [cytosol] => 3,4-dihydroxyphenylacetaldehyde [cytosol] + H+ [cytosol] + H2O2 [cytosol] + NH3 [cytosol] | several | - | MAOA | -
(arm) | dopamine + SAM => pmet_HMR_6763 | cytosol | - | COMT or LRRC51 or TOMT | -
(No1) | 0.001462 prot_P21964 [extracellular] + pmet_HMR_6763 [cytosol] => 3-methoxytyramine [cytosol] + H+ [cytosol] + SAH [cytosol] | several | - | COMT | -
(arm) | 3-methoxytyramine + H2O + O2 => pmet_HMR_6764 | cytosol | - | MAOB or MAOA | -
(No1) | 5.144e-05 prot_P27338 [extracellular] + pmet_HMR_6764 [cytosol] => 3-methoxy-4-hydroxyphenylacetaldehyde [cytosol] + H+ [cytosol] + H2O2 [cytosol] + NH3 [cytosol] | several | - | MAOB | -
(arm) | 3-methoxy-4-hydroxyphenylacetaldehyde + H2O + NAD+ => pmet_HMR_6766 | cytosol | - | ALDH3B1 or ALDH3A1 or ALDH1A3 | -
(No1) | 6.132e-06 prot_P43353 [extracellular] + pmet_HMR_6766 [cytosol] => 2 H+ [cytosol] + homovanillate [cytosol] + NADH [cytosol] | several | - | ALDH3B1 | -
(No2) | 6.132e-06 prot_P30838 [extracellular] + pmet_HMR_6766 [cytosol] => 2 H+ [cytosol] + homovanillate [cytosol] + NADH [cytosol] | several | - | ALDH3A1 | -
(No3) | 6.132e-06 prot_P47895 [extracellular] + pmet_HMR_6766 [cytosol] => 2 H+ [cytosol] + homovanillate [cytosol] + NADH [cytosol] | several | - | ALDH1A3 | -
(arm) | 3-methoxy-4-hydroxyphenylacetaldehyde + H2O + NADP+ => pmet_HMR_6767 | cytosol | - | ALDH3B1 or ALDH3A1 or ALDH1A3 | -
(No1) | 7.1592e-06 prot_P43353 [extracellular] + pmet_HMR_6767 [cytosol] => 2 H+ [cytosol] + homovanillate [cytosol] + NADPH [cytosol] | several | - | ALDH3B1 | -
(No2) | 7.1592e-06 prot_P30838 [extracellular] + pmet_HMR_6767 [cytosol] => 2 H+ [cytosol] + homovanillate [cytosol] + NADPH [cytosol] | several | - | ALDH3A1 | -
(No3) | 7.1592e-06 prot_P47895 [extracellular] + pmet_HMR_6767 [cytosol] => 2 H+ [cytosol] + homovanillate [cytosol] + NADPH [cytosol] | several | - | ALDH1A3 | -
(No2) | 5.144e-05 prot_P21397 [extracellular] + pmet_HMR_6764 [cytosol] => 3-methoxy-4-hydroxyphenylacetaldehyde [cytosol] + H+ [cytosol] + H2O2 [cytosol] + NH3 [cytosol] | several | - | MAOA | -
(No2) | 0.001462 prot_Q8WZ04 [extracellular] + pmet_HMR_6763 [cytosol] => 3-methoxytyramine [cytosol] + H+ [cytosol] + SAH [cytosol] | several | - | LRRC51 | -
(No1) | dopamine [cytosol] + H2O2 [cytosol] + 2.9026e-07 prot_P30041 [extracellular] => dopamine-O-quinone [cytosol] + 2 H2O [cytosol] | several | - | PRDX6 | -
(reversible) (No1) | dopamine-O-quinone [cytosol] + 2 H2O [cytosol] + 1.3275e-08 prot_P30041 [extracellular] => dopamine [cytosol] + H2O2 [cytosol] | several | - | PRDX6 | -
(reversible) (arm) | dopamine-O-quinone + GSH => pmet_HMR_6811_REV | cytosol | - | MGST1 or GSTO2 or GSTP1 or MGST2 or GSTZ1 or MGST3 or GSTO1 or GSTA4 or GSTK1 | -
(reversible) (No1) | 2.0276e-07 prot_P10620 [extracellular] + pmet_HMR_6811_REV [cytosol] => 5-S-glutathionyl-dopamine [cytosol] | several | - | MGST1 | -
(arm) | 5-S-glutathionyl-dopamine => pmet_HMR_6811 | cytosol | - | MGST1 or GSTO2 or GSTP1 or MGST2 or GSTZ1 or MGST3 or GSTO1 or GSTA4 or GSTK1 | -
(No1) | pmet_HMR_6811 [cytosol] + 2.8935e-08 prot_P10620 [extracellular] => dopamine-O-quinone [cytosol] + GSH [cytosol] | several | - | MGST1 | -
(reversible) (arm) | dopamine-O-quinone + H2O2 => pmet_HMR_6813_REV | cytosol | - | TPO or PRDX6 | -
(reversible) (No1) | 8.0283e-06 prot_P07202 [extracellular] + pmet_HMR_6813_REV [cytosol] => dopaminochrome [cytosol] + 2 H+ [cytosol] + H2O [cytosol] | several | - | TPO | -
(arm) | dopaminochrome + 2 H+ + H2O => pmet_HMR_6813 | cytosol | - | TPO or PRDX6 | -
(No1) | pmet_HMR_6813 [cytosol] + 8.0283e-06 prot_P07202 [extracellular] => dopamine-O-quinone [cytosol] + H2O2 [cytosol] | several | - | TPO | -
(No2) | 1.3275e-08 prot_P30041 [extracellular] + pmet_HMR_6813 [cytosol] => dopamine-O-quinone [cytosol] + H2O2 [cytosol] | several | - | PRDX6 | -
(No1) | dopaminochrome [cytosol] + H+ [cytosol] + NADPH [cytosol] + 9.9206e-05 prot_Q08257 [extracellular] => leukoaminochrome [cytosol] + NADP+ [cytosol] | several | - | CRYZ | -
(reversible) (No1) | leukoaminochrome [cytosol] + NADP+ [cytosol] + 9.9206e-05 prot_Q08257 [extracellular] => dopaminochrome [cytosol] + H+ [cytosol] + NADPH [cytosol] | several | - | CRYZ | -
(reversible) (arm) | dopaminochrome + GSH => pmet_HMR_6815_REV | cytosol | - | MGST1 or GSTO2 or GSTP1 or MGST2 or GSTZ1 or MGST3 or GSTO1 or GSTA4 or GSTK1 | -
(reversible) (No1) | 2.0276e-07 prot_P10620 [extracellular] + pmet_HMR_6815_REV [cytosol] => 5-S-glutathionyl-aminochrome reduced [cytosol] | several | - | MGST1 | -
(arm) | 5-S-glutathionyl-aminochrome reduced => pmet_HMR_6815 | cytosol | - | MGST1 or GSTO2 or GSTP1 or MGST2 or GSTZ1 or MGST3 or GSTO1 or GSTA4 or GSTK1 | -
(No1) | 2.8935e-08 prot_P10620 [extracellular] + pmet_HMR_6815 [cytosol] => dopaminochrome [cytosol] + GSH [cytosol] | several | - | MGST1 | -
(reversible) (arm) | GSH + L-dopaquinone => pmet_HMR_6883_REV | cytosol | - | MGST1 or GSTO2 or GSTP1 or MGST2 or GSTZ1 or MGST3 or GSTO1 or GSTA4 or GSTK1 | -
(reversible) (No1) | 2.0276e-07 prot_P10620 [extracellular] + pmet_HMR_6883_REV [cytosol] => 5-S-glutathionyl-L-dopa [cytosol] | several | - | MGST1 | -
(arm) | 5-S-glutathionyl-L-dopa => pmet_HMR_6883 | cytosol | - | MGST1 or GSTO2 or GSTP1 or MGST2 or GSTZ1 or MGST3 or GSTO1 or GSTA4 or GSTK1 | -
(No1) | 2.8935e-08 prot_P10620 [extracellular] + pmet_HMR_6883 [cytosol] => GSH [cytosol] + L-dopaquinone [cytosol] | several | - | MGST1 | -
HMR 6876 | 2-carboxy-2,3-dihydro-5,6-dihydroxyindole + L-dopaquinone => L-dopa + L-dopachrome | cytosol | - | - | -
(reversible) | L-dopa + L-dopachrome => 2-carboxy-2,3-dihydro-5,6-dihydroxyindole + L-dopaquinone | cytosol | - | - | -
(arm) | L-dopa + SAM => pmet_HMR_6730 | cytosol | - | COMT or LRRC51 or TOMT | -
(No1) | 0.00028058 prot_P21964 [extracellular] + pmet_HMR_6730 [cytosol] => 3-O-methyldopa [cytosol] + H+ [cytosol] + SAH [cytosol] | several | - | COMT | -
(No2) | 0.00028058 prot_Q8WZ04 [extracellular] + pmet_HMR_6730 [cytosol] => 3-O-methyldopa [cytosol] + H+ [cytosol] + SAH [cytosol] | several | - | LRRC51 | -
(No1) | H+ [cytosol] + L-dopa [cytosol] + 0.0039683 prot_P20711 [extracellular] => CO2 [cytosol] + dopamine [cytosol] | several | - | DDC | -
(No2) | 2.8935e-08 prot_Q9H4Y5 [extracellular] + pmet_HMR_6883 [cytosol] => GSH [cytosol] + L-dopaquinone [cytosol] | several | - | GSTO2 | -
(No3) | 2.8935e-08 prot_P09211 [extracellular] + pmet_HMR_6883 [cytosol] => GSH [cytosol] + L-dopaquinone [cytosol] | several | - | GSTP1 | -
(No4) | 2.8935e-08 prot_Q99735 [extracellular] + pmet_HMR_6883 [cytosol] => GSH [cytosol] + L-dopaquinone [cytosol] | several | - | MGST2 | -
(No5) | 2.8935e-08 prot_O43708 [extracellular] + pmet_HMR_6883 [cytosol] => GSH [cytosol] + L-dopaquinone [cytosol] | several | - | GSTZ1 | -
(No6) | 2.8935e-08 prot_O14880 [extracellular] + pmet_HMR_6883 [cytosol] => GSH [cytosol] + L-dopaquinone [cytosol] | several | - | MGST3 | -
(No7) | 2.8935e-08 prot_P78417 [extracellular] + pmet_HMR_6883 [cytosol] => GSH [cytosol] + L-dopaquinone [cytosol] | several | - | GSTO1 | -
(No8) | 2.8935e-08 prot_O15217 [extracellular] + pmet_HMR_6883 [cytosol] => GSH [cytosol] + L-dopaquinone [cytosol] | several | - | GSTA4 | -
(No9) | 2.8935e-08 prot_Q9Y2Q3 [extracellular] + pmet_HMR_6883 [cytosol] => GSH [cytosol] + L-dopaquinone [cytosol] | several | - | GSTK1 | -
(reversible) (No2) | 2.0276e-07 prot_Q9H4Y5 [extracellular] + pmet_HMR_6883_REV [cytosol] => 5-S-glutathionyl-L-dopa [cytosol] | several | - | GSTO2 | -
(reversible) (No3) | 2.0276e-07 prot_P09211 [extracellular] + pmet_HMR_6883_REV [cytosol] => 5-S-glutathionyl-L-dopa [cytosol] | several | - | GSTP1 | -
(reversible) (No4) | 2.0276e-07 prot_Q99735 [extracellular] + pmet_HMR_6883_REV [cytosol] => 5-S-glutathionyl-L-dopa [cytosol] | several | - | MGST2 | -
(reversible) (No5) | 2.0276e-07 prot_O43708 [extracellular] + pmet_HMR_6883_REV [cytosol] => 5-S-glutathionyl-L-dopa [cytosol] | several | - | GSTZ1 | -
(reversible) (No6) | 2.0276e-07 prot_O14880 [extracellular] + pmet_HMR_6883_REV [cytosol] => 5-S-glutathionyl-L-dopa [cytosol] | several | - | MGST3 | -
(reversible) (No7) | 2.0276e-07 prot_P78417 [extracellular] + pmet_HMR_6883_REV [cytosol] => 5-S-glutathionyl-L-dopa [cytosol] | several | - | GSTO1 | -
(reversible) (No8) | 2.0276e-07 prot_O15217 [extracellular] + pmet_HMR_6883_REV [cytosol] => 5-S-glutathionyl-L-dopa [cytosol] | several | - | GSTA4 | -
(reversible) (No9) | 2.0276e-07 prot_Q9Y2Q3 [extracellular] + pmet_HMR_6883_REV [cytosol] => 5-S-glutathionyl-L-dopa [cytosol] | several | - | GSTK1 | -
(No2) | 2.8935e-08 prot_Q9H4Y5 [extracellular] + pmet_HMR_6815 [cytosol] => dopaminochrome [cytosol] + GSH [cytosol] | several | - | GSTO2 | -
(No3) | 2.8935e-08 prot_P09211 [extracellular] + pmet_HMR_6815 [cytosol] => dopaminochrome [cytosol] + GSH [cytosol] | several | - | GSTP1 | -
(No4) | 2.8935e-08 prot_Q99735 [extracellular] + pmet_HMR_6815 [cytosol] => dopaminochrome [cytosol] + GSH [cytosol] | several | - | MGST2 | -
(No5) | 2.8935e-08 prot_O43708 [extracellular] + pmet_HMR_6815 [cytosol] => dopaminochrome [cytosol] + GSH [cytosol] | several | - | GSTZ1 | -
(No6) | 2.8935e-08 prot_O14880 [extracellular] + pmet_HMR_6815 [cytosol] => dopaminochrome [cytosol] + GSH [cytosol] | several | - | MGST3 | -
(No7) | 2.8935e-08 prot_P78417 [extracellular] + pmet_HMR_6815 [cytosol] => dopaminochrome [cytosol] + GSH [cytosol] | several | - | GSTO1 | -
(No8) | 2.8935e-08 prot_O15217 [extracellular] + pmet_HMR_6815 [cytosol] => dopaminochrome [cytosol] + GSH [cytosol] | several | - | GSTA4 | -
(No9) | 2.8935e-08 prot_Q9Y2Q3 [extracellular] + pmet_HMR_6815 [cytosol] => dopaminochrome [cytosol] + GSH [cytosol] | several | - | GSTK1 | -
(reversible) (No2) | 2.0276e-07 prot_Q9H4Y5 [extracellular] + pmet_HMR_6815_REV [cytosol] => 5-S-glutathionyl-aminochrome reduced [cytosol] | several | - | GSTO2 | -
(reversible) (No3) | 2.0276e-07 prot_P09211 [extracellular] + pmet_HMR_6815_REV [cytosol] => 5-S-glutathionyl-aminochrome reduced [cytosol] | several | - | GSTP1 | -
(reversible) (No4) | 2.0276e-07 prot_Q99735 [extracellular] + pmet_HMR_6815_REV [cytosol] => 5-S-glutathionyl-aminochrome reduced [cytosol] | several | - | MGST2 | -
(reversible) (No5) | 2.0276e-07 prot_O43708 [extracellular] + pmet_HMR_6815_REV [cytosol] => 5-S-glutathionyl-aminochrome reduced [cytosol] | several | - | GSTZ1 | -
(reversible) (No6) | 2.0276e-07 prot_O14880 [extracellular] + pmet_HMR_6815_REV [cytosol] => 5-S-glutathionyl-aminochrome reduced [cytosol] | several | - | MGST3 | -
(reversible) (No7) | 2.0276e-07 prot_P78417 [extracellular] + pmet_HMR_6815_REV [cytosol] => 5-S-glutathionyl-aminochrome reduced [cytosol] | several | - | GSTO1 | -
(reversible) (No8) | 2.0276e-07 prot_O15217 [extracellular] + pmet_HMR_6815_REV [cytosol] => 5-S-glutathionyl-aminochrome reduced [cytosol] | several | - | GSTA4 | -
(reversible) (No9) | 2.0276e-07 prot_Q9Y2Q3 [extracellular] + pmet_HMR_6815_REV [cytosol] => 5-S-glutathionyl-aminochrome reduced [cytosol] | several | - | GSTK1 | -
(reversible) (No2) | 2.9026e-07 prot_P30041 [extracellular] + pmet_HMR_6813_REV [cytosol] => dopaminochrome [cytosol] + 2 H+ [cytosol] + H2O [cytosol] | several | - | PRDX6 | -
(No2) | pmet_HMR_6811 [cytosol] + 2.8935e-08 prot_Q9H4Y5 [extracellular] => dopamine-O-quinone [cytosol] + GSH [cytosol] | several | - | GSTO2 | -
(No3) | pmet_HMR_6811 [cytosol] + 2.8935e-08 prot_P09211 [extracellular] => dopamine-O-quinone [cytosol] + GSH [cytosol] | several | - | GSTP1 | -
(No4) | pmet_HMR_6811 [cytosol] + 2.8935e-08 prot_Q99735 [extracellular] => dopamine-O-quinone [cytosol] + GSH [cytosol] | several | - | MGST2 | -
(No5) | 2.8935e-08 prot_O43708 [extracellular] + pmet_HMR_6811 [cytosol] => dopamine-O-quinone [cytosol] + GSH [cytosol] | several | - | GSTZ1 | -
(No6) | pmet_HMR_6811 [cytosol] + 2.8935e-08 prot_O14880 [extracellular] => dopamine-O-quinone [cytosol] + GSH [cytosol] | several | - | MGST3 | -
(No7) | pmet_HMR_6811 [cytosol] + 2.8935e-08 prot_P78417 [extracellular] => dopamine-O-quinone [cytosol] + GSH [cytosol] | several | - | GSTO1 | -
(No8) | pmet_HMR_6811 [cytosol] + 2.8935e-08 prot_O15217 [extracellular] => dopamine-O-quinone [cytosol] + GSH [cytosol] | several | - | GSTA4 | -
(No9) | pmet_HMR_6811 [cytosol] + 2.8935e-08 prot_Q9Y2Q3 [extracellular] => dopamine-O-quinone [cytosol] + GSH [cytosol] | several | - | GSTK1 | -
(reversible) (No2) | 2.0276e-07 prot_Q9H4Y5 [extracellular] + pmet_HMR_6811_REV [cytosol] => 5-S-glutathionyl-dopamine [cytosol] | several | - | GSTO2 | -
(reversible) (No3) | 2.0276e-07 prot_P09211 [extracellular] + pmet_HMR_6811_REV [cytosol] => 5-S-glutathionyl-dopamine [cytosol] | several | - | GSTP1 | -
(reversible) (No4) | 2.0276e-07 prot_Q99735 [extracellular] + pmet_HMR_6811_REV [cytosol] => 5-S-glutathionyl-dopamine [cytosol] | several | - | MGST2 | -
(reversible) (No5) | 2.0276e-07 prot_O43708 [extracellular] + pmet_HMR_6811_REV [cytosol] => 5-S-glutathionyl-dopamine [cytosol] | several | - | GSTZ1 | -
(reversible) (No6) | 2.0276e-07 prot_O14880 [extracellular] + pmet_HMR_6811_REV [cytosol] => 5-S-glutathionyl-dopamine [cytosol] | several | - | MGST3 | -
(reversible) (No7) | 2.0276e-07 prot_P78417 [extracellular] + pmet_HMR_6811_REV [cytosol] => 5-S-glutathionyl-dopamine [cytosol] | several | - | GSTO1 | -
(reversible) (No8) | 2.0276e-07 prot_O15217 [extracellular] + pmet_HMR_6811_REV [cytosol] => 5-S-glutathionyl-dopamine [cytosol] | several | - | GSTA4 | -
(reversible) (No9) | 2.0276e-07 prot_Q9Y2Q3 [extracellular] + pmet_HMR_6811_REV [cytosol] => 5-S-glutathionyl-dopamine [cytosol] | several | - | GSTK1 | -
(No1) | salsolinol-1-carboxylate [cytosol] + 0.00011201 prot_P20711 [extracellular] => 1,2-dehydrosalsolinol [cytosol] + CO2 [cytosol] + 2 H+ [cytosol] | several | - | DDC | -
(arm) | thyroxine + UDP-glucuronate => pmet_HMR_6801 | endoplasmic reticulum | - | UGT1A6 or UGT1A1 or UGT1A10 or UGT1A4 | -
(No1) | 1.9399e-07 prot_P19224 [extracellular] + pmet_HMR_6801 [endoplasmic reticulum] => 3,5,3,5-tetraiodo-L-thyronine-beta-D-glucuronoside [endoplasmic reticulum] + H+ [endoplasmic reticulum] + UDP [endoplasmic reticulum] | several | - | UGT1A6 | -
(No2) | 1.9399e-07 prot_P22309 [extracellular] + pmet_HMR_6801 [endoplasmic reticulum] => 3,5,3,5-tetraiodo-L-thyronine-beta-D-glucuronoside [endoplasmic reticulum] + H+ [endoplasmic reticulum] + UDP [endoplasmic reticulum] | several | - | UGT1A1 | -
(No3) | 1.9399e-07 prot_Q9HAW8 [extracellular] + pmet_HMR_6801 [endoplasmic reticulum] => 3,5,3,5-tetraiodo-L-thyronine-beta-D-glucuronoside [endoplasmic reticulum] + H+ [endoplasmic reticulum] + UDP [endoplasmic reticulum] | several | - | UGT1A10 | -
(No4) | 1.9399e-07 prot_P22310 [extracellular] + pmet_HMR_6801 [endoplasmic reticulum] => 3,5,3,5-tetraiodo-L-thyronine-beta-D-glucuronoside [endoplasmic reticulum] + H+ [endoplasmic reticulum] + UDP [endoplasmic reticulum] | several | - | UGT1A4 | -
(No1) | 3,3-diiodo-L-thyronine [endoplasmic reticulum] + iodide [endoplasmic reticulum] + NADP+ [endoplasmic reticulum] + 2.6882 prot_P49895 [extracellular] => NADPH [endoplasmic reticulum] + triiodothyronine [endoplasmic reticulum] | several | - | DIO1 | -
(No1) | iodide [endoplasmic reticulum] + NADP+ [endoplasmic reticulum] + triiodothyronine [endoplasmic reticulum] + 2.6882 prot_P49895 [extracellular] => NADPH [endoplasmic reticulum] + thyroxine [endoplasmic reticulum] | several | - | DIO1 | -
(reversible) (No1) | NADPH [endoplasmic reticulum] + thyroxine [endoplasmic reticulum] + 2.6882 prot_P49895 [extracellular] => iodide [endoplasmic reticulum] + NADP+ [endoplasmic reticulum] + triiodothyronine [endoplasmic reticulum] | several | - | DIO1 | -
(No1) | 3,3-diiodo-L-thyronine [endoplasmic reticulum] + iodide [endoplasmic reticulum] + NADP+ [endoplasmic reticulum] + 2.6882 prot_P49895 [extracellular] => NADPH [endoplasmic reticulum] + reverse triiodthyronine [endoplasmic reticulum] | several | - | DIO1 | -
(arm) | reverse triiodthyronine + UDP-glucuronate => pmet_HMR_6837 | endoplasmic reticulum | - | UGT1A6 or UGT1A1 or UGT1A10 or UGT1A4 | -
(No1) | 1.9399e-07 prot_P19224 [extracellular] + pmet_HMR_6837 [endoplasmic reticulum] => 3,3,5-triiodo-L-thyronine-beta-D-glucuronoside [endoplasmic reticulum] + H+ [endoplasmic reticulum] + UDP [endoplasmic reticulum] | several | - | UGT1A6 | -
(No2) | 1.9399e-07 prot_P22309 [extracellular] + pmet_HMR_6837 [endoplasmic reticulum] => 3,3,5-triiodo-L-thyronine-beta-D-glucuronoside [endoplasmic reticulum] + H+ [endoplasmic reticulum] + UDP [endoplasmic reticulum] | several | - | UGT1A1 | -
(No3) | 1.9399e-07 prot_Q9HAW8 [extracellular] + pmet_HMR_6837 [endoplasmic reticulum] => 3,3,5-triiodo-L-thyronine-beta-D-glucuronoside [endoplasmic reticulum] + H+ [endoplasmic reticulum] + UDP [endoplasmic reticulum] | several | - | UGT1A10 | -
(No4) | 1.9399e-07 prot_P22310 [extracellular] + pmet_HMR_6837 [endoplasmic reticulum] => 3,3,5-triiodo-L-thyronine-beta-D-glucuronoside [endoplasmic reticulum] + H+ [endoplasmic reticulum] + UDP [endoplasmic reticulum] | several | - | UGT1A4 | -
(reversible) (No1) | NADPH [endoplasmic reticulum] + reverse triiodthyronine [endoplasmic reticulum] + 2.6882 prot_P49895 [extracellular] => 3,3-diiodo-L-thyronine [endoplasmic reticulum] + iodide [endoplasmic reticulum] + NADP+ [endoplasmic reticulum] | several | - | DIO1 | -
(reversible) (No1) | NADPH [endoplasmic reticulum] + triiodothyronine [endoplasmic reticulum] + 2.6882 prot_P49895 [extracellular] => 3,3-diiodo-L-thyronine [endoplasmic reticulum] + iodide [endoplasmic reticulum] + NADP+ [endoplasmic reticulum] | several | - | DIO1 | -
(arm) | 3,3-diiodo-L-thyronine + PAPS => pmet_HMR_6829 | cytosol | - | NDST1 or HS6ST1 or HS2ST1 or NDST2 | -
(No1) | pmet_HMR_6829 [cytosol] + 8.8113e-05 prot_P52848 [extracellular] => 3,3-diiodo-L-thyronine-4-O-sulfate [cytosol] + H+ [cytosol] + PAP [cytosol] | several | - | NDST1 | -
(No1) | 3,3-diiodo-L-thyronine-4-O-sulfate [cytosol] + H2O [cytosol] + 4.2867e-05 prot_P08842 [extracellular] => 3,3-diiodo-L-thyronine [cytosol] + H+ [cytosol] + sulfate [cytosol] | several | - | STS | -
(No2) | pmet_HMR_6829 [cytosol] + 0.00053419 prot_O60243 [extracellular] => 3,3-diiodo-L-thyronine-4-O-sulfate [cytosol] + H+ [cytosol] + PAP [cytosol] | several | - | HS6ST1 | -
(No3) | pmet_HMR_6829 [cytosol] + 0.00053419 prot_Q7LGA3 [extracellular] => 3,3-diiodo-L-thyronine-4-O-sulfate [cytosol] + H+ [cytosol] + PAP [cytosol] | several | - | HS2ST1 | -
(No4) | pmet_HMR_6829 [cytosol] + 8.8113e-05 prot_P52849 [extracellular] => 3,3-diiodo-L-thyronine-4-O-sulfate [cytosol] + H+ [cytosol] + PAP [cytosol] | several | - | NDST2 | -

Subsystem: Phenylalanine, tyrosine and tryptophan biosynthesis